One subsystem of EMBL GEMs Megasphaera micronuciformis F0359, a genome-scale metabolic model of Megasphaera micronuciformis F0359: 60 reactions and 23 genes.
The model file names no subsystems; reactions are grouped by the subsystem or pathway that their identifiers have in BiGG, VMH, KEGG or MetaCyc, so a group may be only a fragment of its pathway.

reaction | equation | compartment | EC | gene rule | PMID
3-deoxy -D-manno-octulosonic -acid 8-phosphate synthase | D-Arabinose 5-phosphate + H2O + Phosphoenolpyruvate => 3-Deoxy-D-manno-octulosonate 8-phosphate + Phosphate | cytosol | 2.5.1.55 | WP_006940964.1 | -
3-deoxy-manno-octulosonate-8-phosphatase | H2O + 3-Deoxy-D-manno-octulosonate 8-phosphate => 3-Deoxy-D-manno-2-octulosonate + Phosphate | cytosol | 3.1.3.45 | WP_006940957.1 | -
3-deoxy-manno-octulosonate cytidylyltransferase | CTP + 3-Deoxy-D-manno-2-octulosonate => CMP-3-deoxy-D-manno-octulosonate + Diphosphate | cytosol | 2.7.7.38 | WP_006940965.1 | -
3-deoxy-D-manno-octulosonic acid transferase | CMP-3-deoxy-D-manno-octulosonate + 2,3,2'3'-Tetrakis(beta-hydroxymyristoyl)-D-glucosaminyl-1,6-beta-D-glucosamine 1,4'-bisphosphate => CMP + H+ + KDO-lipid IV(A) | cytosol | 2.4.99.12 | WP_006940967.1 | -
3-deoxy-D-manno-octulosonic acid transferase | CMP-3-deoxy-D-manno-octulosonate + KDO-lipid IV(A) => CMP + H+ + KDO(2)-lipid IV(A) | cytosol | 2.4.99.13 | WP_006940967.1 | -
Endotoxin Synthesis (lauroyl transferase) | Dodecanoyl-ACP (n-C12:0ACP) + KDO(2)-lipid IV(A) => Acyl carrier protein + KDO(2)-lipid IV(A) with laurate | cytosol | 2.3.1.241 | WP_040773878.1 | -
UDP-N-acetylglucosamine acyltransferase | (R)-3-Hydroxytetradecanoyl-[acyl-carrier protein] + UDP-N-acetyl-D-glucosamine <=> Acyl carrier protein + UDP-3-O-(3-hydroxytetradecanoyl)-N-acetylglucosamine | cytosol | 2.3.1.129 | WP_006940971.1 | -
UDP-2-N-acetylglucose-2,3-diamine acyltransferase | (R)-3-Hydroxytetradecanoyl-[acyl-carrier protein] + UDP-2-N-acetylglucose-2,3-diamine <=> Acyl carrier protein + H+ + UDP-3-N-(3-hydroxytetradecanoyl)-2-N-acetylglucosediamine | cytosol | - | WP_006940971.1 | -
UDP-3-N-2-N-acetylglucosediamine deacetylase | H2O + UDP-3-N-(3-hydroxytetradecanoyl)-2-N-acetylglucosediamine => Acetate + UDP-3-N-(3-hydroxytetradecanoyl)-glucose-2,3-diamine | cytosol | - | - | -
UDP-3-N-(3-hydroxymyristoyl)glucosediamine 2-N-acyltransferase | (R)-3-Hydroxytetradecanoyl-[acyl-carrier protein] + UDP-3-N-(3-hydroxytetradecanoyl)-glucose-2,3-diamine => Acyl carrier protein + H+ + UDP-2,3-bis(3-hydroxytetradecanoyl)glucosediamine | cytosol | - | WP_006942137.1 | -
Lipid A disaccaride synthase (glucosediaminyl) | 2,3-Bis(3-hydroxytetradecanoyl)-beta-D-glucosediamine 1-phosphate + UDP-2,3-bis(3-hydroxytetradecanoyl)glucosediamine => H+ + UDP + Lipid A Disaccharide (glucosediaminyl) | cytosol | - | WP_006940969.1 | -
Tetraacyldisaccharide 4'kinase (glucosediaminyl) | ATP + Lipid A Disaccharide (glucosediaminyl) => ADP + H+ + 2,3,2'3'-Tetrakis(beta-hydroxymyristoyl)-D-glucosaminyl-1,6-beta-D-glucosediaminyl 1,4'-bisphosphate | cytosol | - | WP_006940966.1 | -
3-deoxy-D-manno-octulosonic acid transferase (glucosediaminyl) | CMP-3-deoxy-D-manno-octulosonate + 2,3,2'3'-Tetrakis(beta-hydroxymyristoyl)-D-glucosaminyl-1,6-beta-D-glucosediaminyl 1,4'-bisphosphate => CMP + H+ + KDO-lipid IV(A) (glucosediaminyl) | cytosol | - | WP_006940967.1 | -
3-deoxy-D-manno-octulosonic acid transferase (glucosediaminyl) | CMP-3-deoxy-D-manno-octulosonate + KDO-lipid IV(A) (glucosediaminyl) => CMP + H+ + KDO(2)-lipid IV(A) (glucosediaminyl) | cytosol | - | WP_006940967.1 | -
Endotoxin Synthesis (lauroyl transferase) (glucosediaminyl) | Dodecanoyl-ACP (n-C12:0ACP) + KDO(2)-lipid IV(A) (glucosediaminyl) => Acyl carrier protein + KDO(2)-lipid IV(A) with laurate (glucosediaminyl) | cytosol | - | WP_040773878.1 | -
Endotoxin Synthesis (myristoyl transferase) (glucosediaminyl) | Myristoyl-ACP (n-C14:0ACP) + KDO(2)-lipid IV(A) with laurate (glucosediaminyl) => Acyl carrier protein + KDO(2)-lipid (A) (glucosediaminyl) | cytosol | - | - | -
Heptosyltransferase I (LPS core synthesis) (glucosediaminyl) | ADP-L-glycero-D-manno-heptose + KDO(2)-lipid (A) (glucosediaminyl) => ADP + H+ + Heptosyl-kdo2-lipidA (glucosediaminyl) | cytosol | - | WP_006942942.1 | -
Heptosyltransferase II (LPS core synthesis) (glucosediaminyl) | ADP-L-glycero-D-manno-heptose + Heptosyl-kdo2-lipidA (glucosediaminyl) => ADP + H+ + Heptosyl-heptosyl-kdo2-lipidA (glucosediaminyl) | cytosol | - | WP_006942941.1 | -
Glucosyltransferase (LPS core synthesis) (glucosediamine) (glucosyl-(1->4Hep1)-heptosyl-(1->3)-heptosyl-(1->5)-kdo2-lipidA) | UDPglucose + Heptosyl-heptosyl-kdo2-lipidA (glucosediaminyl) => H+ + UDP + Glucosyl-heptosyl-heptosyl-kdo2-lipidA (glucosediamine) | cytosol | - | WP_006942031.1 | -
Heptosyltransferase (LPS core synthesis) (glucosediamine) (heptosyl-(1->3Hep2)-glucosyl-(1->4Hep1)-heptosyl-(1->3)-heptosyl-(1->5)-kdo2-lipidA) | ADP-L-glycero-D-manno-heptose + Glucosyl-heptosyl-heptosyl-kdo2-lipidA (glucosediamine) => ADP + H+ + Heptosyl-glucosyl-heptosyl-heptosyl-kdo2-lipidA (glucosediamine) | cytosol | - | - | -
Geobacter metallireucens modelified lipid A transport via ABC system (periplasm) | ATP [cytosol] + H2O [cytosol] + Heptosyl-glucosyl-heptosyl-heptosyl-kdo2-lipidA (glucosediamine) [cytosol] => ADP [cytosol] + H+ [cytosol] + Phosphate [cytosol] + Heptosyl-glucosyl-heptosyl-heptosyl-kdo2-lipidA (glucosediamine) [periplasm] | several | - | WP_006940968.1 | -
4-amino-4-deoxy-L-arabinotransferase (LPS lipid A modification, periplasmic face of membrane)) | Undecaprenyl phosphate-4-amino-4-deoxy-L-arabinose + Heptosyl-glucosyl-heptosyl-heptosyl-kdo2-lipidA (glucosediamine) => Undecaprenyl phosphate + 4-Amino-4-deoxy-L-arabinose modified core oligosaccharide lipid A (G. metallireducens, variant 2) | periplasm | - | WP_006941662.1 | -
G. metallireducens core lipid A transport via ABC system (periplasm to extracellular) | ATP [cytosol] + H2O [cytosol] + 4-Amino-4-deoxy-L-arabinose modified core oligosaccharide lipid A (G. metallireducens, variant 2) [periplasm] => ADP [cytosol] + H+ [cytosol] + Phosphate [cytosol] + 4-Amino-4-deoxy-L-arabinose modified core oligosaccharide lipid A (G. metallireducens, variant 2) [extracellular space] | several | - | - | -
Undecaprenyl phosphate transport (cytoplasm to periplasm) | Undecaprenyl phosphate [periplasm] => Undecaprenyl phosphate [cytosol] | several | - | - | -
Galactosyltransferase LPS O antigen biosynthesis | Undecaprenyl phosphate + UDPgalactose => UMP + Undecaprenyl-diphosphate-galactose | cytosol | - | - | -
Rhamnosyl transferase LPS O antigen biosynthesis | DTDP-L-rhamnose + Undecaprenyl-diphosphate-galactose => DTDP + H+ + Undecaprenyl-diphosphate-galactose-rhamnose | cytosol | - | - | -
Mannosyl transferase LPS O antigen biosynthesis | GDP-D-mannose + Undecaprenyl-diphosphate-galactose-rhamnose => GDP + H+ + Undecaprenyl-diphosphate-galactose-rhamnose-mannose | cytosol | - | - | -
Abequosyl transferase LPS O antigen biosynthesis | Undecaprenyl-diphosphate-galactose-rhamnose-mannose + CDP-abequose => CDP + H+ + Undecaprenyl diphosphate galactose-rhamnose-mannose-abequose | cytosol | - | - | -
UDP-N-2,N-3-di-(3-hydroxyacyl)glucosediamine pyrophosphatase | H2O + UDP-2,3-bis(3-hydroxytetradecanoyl)glucosediamine => 2 H+ + UMP + 2,3-Bis(3-hydroxytetradecanoyl)-beta-D-glucosediamine 1-phosphate | cytosol | - | - | -
UDP-3-O-acetylglucosamine deacetylase | H2O + UDP-3-O-(3-hydroxytetradecanoyl)-N-acetylglucosamine => Acetate + UDP-3-O-(3-hydroxytetradecanoyl)-D-glucosamine | cytosol | 3.5.1.108 | WP_040773161.1 | -
UDP-3-O-(3-hydroxymyristoyl)glucosamine acyltransferase | (R)-3-Hydroxytetradecanoyl-[acyl-carrier protein] + UDP-3-O-(3-hydroxytetradecanoyl)-D-glucosamine => Acyl carrier protein + H+ + UDP-2,3-bis(3-hydroxytetradecanoyl)glucosamine | cytosol | 2.3.1.191 | WP_006942137.1 | -
Lipid A disaccaride synthase | 2,3-Bis(3-hydroxytetradecanoyl)-beta-D-glucosaminyl 1-phosphate + UDP-2,3-bis(3-hydroxytetradecanoyl)glucosamine => H+ + Lipid A Disaccharide + UDP | cytosol | 2.4.1.182 | WP_006940969.1 | -
Tetraacyldisaccharide 4'kinase | ATP + Lipid A Disaccharide => ADP + H+ + 2,3,2'3'-Tetrakis(beta-hydroxymyristoyl)-D-glucosaminyl-1,6-beta-D-glucosamine 1,4'-bisphosphate | cytosol | 2.7.1.130 | WP_006940966.1 | -
UDP-sugar hydrolase | H2O + UDP-2,3-bis(3-hydroxytetradecanoyl)glucosamine => 2 H+ + 2,3-Bis(3-hydroxytetradecanoyl)-beta-D-glucosaminyl 1-phosphate + UMP | cytosol | 3.6.1.54 | - | -
Endotoxin Synthesis (myristoyl transferase) | KDO(2)-lipid IV(A) with laurate + Myristoyl-ACP (n-C14:0ACP) => Acyl carrier protein + KDO(2)-lipid (A) | cytosol | 2.3.1.243 | - | -
Heptosyltransferase I (LPS core synthesis) | ADP-L-glycero-D-manno-heptose + KDO(2)-lipid (A) => ADP + H+ + Heptosyl-kdo2-lipidA | cytosol | 2.4 | WP_006942942.1 | -
Heptosyltransferase II (LPS core synthesis) | ADP-L-glycero-D-manno-heptose + Heptosyl-kdo2-lipidA => ADP + H+ + Heptosyl-heptosyl-kdo2-lipidA | cytosol | 2 | WP_006942941.1 | -
Glucosyltransferase (LPS core synthesis) (glucosyl-(1->4Hep1)-heptosyl-(1->3)-heptosyl-(1->5)-kdo2-lipidA) | Heptosyl-heptosyl-kdo2-lipidA + UDPglucose => H+ + UDP + Glucosyl-heptosyl-heptosyl-kdo2-lipidA | cytosol | - | WP_006942031.1 | -
Heptosyltransferase (LPS core synthesis) (heptosyl-(1->3Hep2)-glucosyl-(1->4Hep1)-heptosyl-(1->3)-heptosyl-(1->5)-kdo2-lipidA) | ADP-L-glycero-D-manno-heptose + Glucosyl-heptosyl-heptosyl-kdo2-lipidA => ADP + H+ + Heptosyl-glucosyl-heptosyl-heptosyl-kdo2-lipidA | cytosol | - | - | -
Geobacter metallireucens modelified lipid A transport via ABC system (periplasm) | ATP [cytosol] + H2O [cytosol] + Heptosyl-glucosyl-heptosyl-heptosyl-kdo2-lipidA [cytosol] => ADP [cytosol] + H+ [cytosol] + Phosphate [cytosol] + Heptosyl-glucosyl-heptosyl-heptosyl-kdo2-lipidA [periplasm] | several | - | WP_006940968.1 | -
4-amino-4-deoxy-L-arabinotransferase (LPS lipid A modification, periplasmic face of membrane)) | Undecaprenyl phosphate-4-amino-4-deoxy-L-arabinose + Heptosyl-glucosyl-heptosyl-heptosyl-kdo2-lipidA => Undecaprenyl phosphate + 4-Amino-4-deoxy-L-arabinose modified core oligosaccharide lipid A (G. metallireducens, variant 1) | periplasm | - | WP_006941662.1 | -
G. metallireducens core lipid A transport via ABC system (periplasm to extracellular) | ATP [cytosol] + H2O [cytosol] + 4-Amino-4-deoxy-L-arabinose modified core oligosaccharide lipid A (G. metallireducens, variant 1) [periplasm] => ADP [cytosol] + H+ [cytosol] + Phosphate [cytosol] + 4-Amino-4-deoxy-L-arabinose modified core oligosaccharide lipid A (G. metallireducens, variant 1) [extracellular space] | several | - | - | -
Lipid A transport via ABC system (periplasm) | ATP [cytosol] + H2O [cytosol] + KDO(2)-lipid (A) [cytosol] => ADP [cytosol] + H+ [cytosol] + Phosphate [cytosol] + KDO(2)-lipid (A) [periplasm] | several | - | WP_006940968.1 or WP_006941067.1 | -
Phosphoethanolamine transferase (c-C16:1) | KDO(2)-lipid (A) + Phosphatidylethanolamine (dihexadec-9enoyl, n-C16:1) => 1,2-Diacyl-sn-glycerol (dihexadec-9-enoyl, n-C16:1) + Phosphoethanolamine KDO(2)-lipid (A) | periplasm | - | WP_006941839.1 or WP_006942033.1 | -
Phosphoethanolamine lipid A transport via vector (periplasm to extracellular) | Phosphoethanolamine KDO(2)-lipid (A) [periplasm] => Phosphoethanolamine KDO(2)-lipid (A) [extracellular space] | several | - | - | -
Phosphoethanolamine transferase (c-C16:1) | KDO(2)-lipid (A) + Phosphatidylethanolamine (dioctadec-11-enoyl, n-C18:1) => 1,2-Diacyl-sn-glycerol (dioctadec-11-enoyl, n-C18:1) + Phosphoethanolamine KDO(2)-lipid (A) | periplasm | - | WP_006941839.1 or WP_006942033.1 | -
Endotoxin Synthesis (palmitoleoyl ACP) | Cis-hexadec-9-enoyl-[acyl-carrier protein] (n-C16:1) + KDO(2)-lipid IV(A) => Acyl carrier protein + KDO(2)-lipid IV(A) with palmitoleoyl | cytosol | - | - | -
Endotoxin Synthesis (myristoyl transferase) | KDO(2)-lipid IV(A) with palmitoleoyl + Myristoyl-ACP (n-C14:0ACP) => Acyl carrier protein + Cold adapted KDO(2)-lipid (A) | cytosol | - | - | -
Lipid (cold) A transport via ABC system (periplasm) | ATP [cytosol] + H2O [cytosol] + Cold adapted KDO(2)-lipid (A) [cytosol] => ADP [cytosol] + H+ [cytosol] + Phosphate [cytosol] + Cold adapted KDO(2)-lipid (A) [periplasm] | several | - | WP_006941067.1 | -
Cold lipid A transport via vector (periplasm to extracellular) | Cold adapted KDO(2)-lipid (A) [periplasm] => Cold adapted KDO(2)-lipid (A) [extracellular space] | several | - | - | -
Sedoheptulose 7-phosphate isomerase | Sedoheptulose 7-phosphate => D-Glycero-D-manno-heptose 7-phosphate | cytosol | 5.3.1.28 | WP_006941865.1 | -
D-glycero-D-manno-heptose 7-phosphate kinase | ATP + D-Glycero-D-manno-heptose 7-phosphate => ADP + D-Glycero-D-manno-heptose 1,7-bisphosphate + H+ | cytosol | - | WP_006942946.1 | -
D-glycero-D-manno-heptose 1,7-bisphosphate phosphatase | D-Glycero-D-manno-heptose 1,7-bisphosphate + H2O => D-Glycero-D-manno-heptose 1-phosphate + Phosphate | cytosol | - | WP_006942943.1 | -
D-glycero-D-manno-hepose 1-phosphate adenyltransferase | ATP + D-Glycero-D-manno-heptose 1-phosphate + H+ => ADP-D-glycero-D-manno-heptose + Diphosphate | cytosol | 2.7.7.70 | WP_006942946.1 | -
ADP-D-glycero-D-manno-heptose epimerase | ADP-D-glycero-D-manno-heptose => ADP-L-glycero-D-manno-heptose | cytosol | 5.1.3.20 | WP_006942945.1 | -
UDP-N-acetylglucosamine 3-dehydrogenase, NAD-dependent | NAD+ + UDP-N-acetyl-D-glucosamine <=> H+ + NADH + UDP-2-acetamido-2-deoxy-alpha-D-ribo-hexopyranos-3-ulose | cytosol | - | - | -
UDP-2-acetamido-2-deoxy-alpha-D-ribo-hexopyranos-3-ulose 3-aminotransferase | L-Glutamate + UDP-2-acetamido-2-deoxy-alpha-D-ribo-hexopyranos-3-ulose <=> 2-Oxoglutarate + UDP-2-N-acetylglucose-2,3-diamine | cytosol | - | - | -
UDP-4''-ketopentose:UDP-4-amino-4-deoxy-L-arabinose aminotransferase | L-Glutamate + UDP-4-keto-pyranose <=> 2-Oxoglutarate + Uridine 5''-diphospho-{beta}-4-deoxy-4-amino-L-arabinose | cytosol | 2.6.1.87 | WP_006942046.1 | -
UDP-glucuronate C-4'' decarboxylase | NAD+ + UDP-D-glucuronate => CO2 + NADH + UDP-4-keto-pyranose | cytosol | 1.1.1.305 | - | -
Transport (cytoplasm to periplasm) | Undecaprenyl phosphate-4-amino-4-deoxy-L-arabinose [cytosol] => Undecaprenyl phosphate-4-amino-4-deoxy-L-arabinose [periplasm] | several | - | - | -

Genes: WP_006942945.1, WP_040773878.1, WP_006942031.1, WP_006940968.1, WP_006942946.1, WP_006942943.1, WP_006942942.1, WP_006942941.1, WP_006940965.1, WP_006940957.1, WP_006940964.1, WP_006941662.1, WP_006941067.1, WP_006940969.1, WP_006940967.1, WP_006941839.1, WP_006942033.1, WP_006941865.1, WP_006940966.1, WP_006942137.1, WP_006940971.1, WP_006942046.1, WP_040773161.1

Subsystem: Lipopolysaccharide Biosynthesis / Recycling